thiamine salvage IV (yeast) in an organism or community that the file does not name
Subsystem of B22L (wtscott31/megasphaera-mjr8396c-gem), a genome-scale metabolic model of an organism or community that the file does not name. It holds 4 reactions and 5 genes.

1. thiamin monophosphate phosphohydrolase, EC 3.1.3.2, 3.1.3.1
   H2O + Thiamine phosphate => Phosphate + Thiamin  (cytosol)
   Genes: NZ_CP007443_1_1474 or NZ_CP007443_1_1650 or NZ_CP007443_1_399

2. ATP:4-amino-5-hydroxymethyl-2-methylpyrimidine 5-phosphotransferase, EC 2.7.1.49
   ATP + Toxopyrimidine => H+ + ADP + 4-Amino-5-phosphomethyl-2-methylpyrimidine  (cytosol)
   Genes: NZ_CP007443_1_1290

3. ATP:4-amino-2-methyl-5-phosphomethylpyrimidine phosphotransferase, EC 2.7.4.7
   H+ + ATP + 4-Amino-5-phosphomethyl-2-methylpyrimidine <=> ADP + 4-Amino-2-methyl-5-diphosphomethylpyrimidine  (cytosol)
   Genes: NZ_CP007443_1_1290

4. ATP:4-methyl-5-(2-hydroxyethyl)-thiazole 2-phosphotransferase, EC 2.7.1.50
   ATP + 4-Methyl-5--2-hydroxyethyl-thiazole => H+ + ADP + 4-Methyl-5--2-phosphoethyl-thiazole  (cytosol)
   Genes: NZ_CP007443_1_1288